Methane metabolism in Lactobacillus sakei subsp. sakei (strain 23K)
Subsystem of Path2Models BMID000000140363, a genome-scale metabolic model of Lactobacillus sakei subsp. sakei (strain 23K). It holds 16 reactions and 22 genes.
The model assigns no subsystems; reactions are grouped by the KEGG pathway of their KEGG reaction, so a group may be only a fragment of its pathway. Arrows are two-way because the pipeline did not curate directions.

1. D-fructose-1,6-bisphosphate D-glyceraldehyde-3-phosphate-lyase (glycerone-phosphate-forming) (MNXR2184_i), EC 4.1.2.13
   D-fructofuranose 1,6-bisphosphate(4-) <-> D-glyceraldehyde 3-phosphate + glycerone phosphate  (intracellular)
   Genes: LSA1527

2. ATP:D-fructose-6-phosphate 1-phosphotransferase (MNXR39694_i), EC 2.7.1.11
   H(+) + D-fructofuranose 1,6-bisphosphate(4-) + ADP <-> ATP + beta-D-fructofuranose 6-phosphate(2-)  (intracellular)
   Genes: LSA1033 or LSA1778

3. D-Fructose-1,6-bisphosphate 1-phosphohydrolase (MNXR39683_i), EC 3.1.3.11
   H2O + D-fructofuranose 1,6-bisphosphate(4-) <-> beta-D-fructofuranose 6-phosphate(2-) + phosphate  (intracellular)
   Genes: LSA1778 or LSA1033

4. 3-Phospho-D-glycerate:NAD+ 2-oxidoreductase (MNXR4184_i), EC 1.1.1.95
   H(+) + NADH(2-) + 3-phospho-hydroxypyruvate <-> 3-phospho-D-glycerate + NAD(+)  (intracellular)
   Genes: LSA0922

5. 2-Phospho-D-glycerate 2,3-phosphomutase (MNXR4195_i), EC 5.4.2.1, 5.4.2.4
   3-phospho-D-glycerate <-> 2-phospho-D-glycerate  (intracellular)
   Genes: LSA0100 or LSA0131 or LSA0206 or LSA0803 or LSA1855

6. 2-phospho-D-glycerate hydro-lyase (phosphoenolpyruvate-forming) (MNXR1898_i), EC 4.2.1.11
   H2O + phosphoenolpyruvate <-> 2-phospho-D-glycerate  (intracellular)
   Genes: LSA0607

7. methanol:NAD+ oxidoreductase (MNXR640_i), EC 1.1.1.244
   H(+) + NADH(2-) + formaldehyde <-> methanol + NAD(+)  (intracellular)
   Genes: LSA0171

8. Methanol:oxygen oxidereductase (MNXR10335_i), EC 1.1.3.13
   hydrogen peroxide + formaldehyde <-> methanol + dioxygen  (intracellular)
   Genes: LSA0171

9. methanol:ferricytochrome-c oxidoreductase (MNXR14745_i), EC 1.1.2.7
   2 H(+) + 2 ferrocytochrome c + formaldehyde <-> methanol + 2 ferricytochrome c  (intracellular)
   Genes: LSA0171

10. acetyl-CoA:phosphate acetyltransferase (MNXR4502_i), EC 2.3.1.8
   CoA + acetyl phosphate(2-) <-> acetyl-CoA(4-) + phosphate  (intracellular)
   Genes: LSA1343

11. pyruvate:ferredoxin 2-oxidoreductase (CoA-acetylating) (MNXR56605_i), EC 1.2.7.-, 1.2.7.1
   H(+) + CO(2) + reduced ferredoxin + acetyl-CoA(4-) <-> CoA + oxidized ferredoxin + pyruvate  (intracellular)
   Genes: LSA0974 or LSA1082 or LSA1083 or LSA1084 or LSA1085

12. ATP:pyruvate,water phosphotransferase (MNXR4414_i), EC 2.7.9.2
   H2O + pyruvate + ATP <-> 2 H(+) + AMP + phosphoenolpyruvate + phosphate  (intracellular)
   Genes: LSA1032

13. ATP:acetate phosphotransferase (MNXR390_i), EC 2.7.2.1, 2.7.2.15
   acetyl phosphate(2-) + ADP <-> acetate + ATP  (intracellular)
   Genes: LSA0198 or LSA1298 or LSA1668

14. 5,10-Methylenetetrahydrofolate:glycine hydroxymethyltransferase (MNXR2619_i), EC 2.1.2.1
   (6R)-5,10-methylenetetrahydrofolate + H2O + glycine <-> L-serine + (6S)-5,6,7,8-tetrahydrofolate  (intracellular)
   Genes: LSA1134

15. 5,10-methylenetetrahydromethanopterin:glycine hydroxymethyltransferase (MNXR18595_i), EC 2.1.2.-, 2.1.2.1
   H2O + glycine + 5,10-methylenetetrahydromethanopterin(3-) <-> L-serine + 5,6,7,8-tetrahydromethanopterin(3-)  (intracellular)
   Genes: LSA1134

16. L-Serine:glyoxylate aminotransferase (MNXR5465_i), EC 2.6.1.45
   L-serine + glyoxylate <-> glycine + 3-hydroxypyruvate  (intracellular)
   Genes: LSA1134